Pyruvate metabolism in Streptococcus pyogenes serotype M4 (strain MGAS10750)
Subsystem of Path2Models BMID000000140608, a genome-scale metabolic model of Streptococcus pyogenes serotype M4 (strain MGAS10750). It holds 35 reactions and 54 genes.
The model assigns no subsystems; reactions are grouped by the KEGG pathway of their KEGG reaction, so a group may be only a fragment of its pathway. Arrows are two-way because the pipeline did not curate directions.

1. Acetyl-CoA:acetyl-CoA C-acetyltransferase, EC 2.3.1.16, 2.3.1.9
   CoA + acetoacetyl-CoA(4-) <=> 2 acetyl-CoA(4-)  (intracellular)
   Genes: MGAS10750_Spy0124 or MGAS10750_Spy0452 or MGAS10750_Spy1453

2. acetyl-CoA:enzyme N6-(dihydrolipoyl)lysine S-acetyltransferase, EC 2.3.1.12
   dihydrolipoylprotein + acetyl-CoA(4-) <=> CoA + [Dihydrolipoyllysine-residue acetyltransferase] S-acetyldihydrolipoyllysine  (intracellular)
   Genes: MGAS10750_Spy0905 or MGAS10750_Spy0903 or MGAS10750_Spy0904 or MGAS10750_Spy0907

3. R03270, EC 1.2.4.1
   H(+) + [Dihydrolipoyllysine-residue acetyltransferase] S-acetyldihydrolipoyllysine + Thiamine diphosphate <=> 2-Hydroxyethyl-ThPP + Enzyme N6-(lipoyl)lysine  (intracellular)
   Genes: MGAS10750_Spy0903 or MGAS10750_Spy0904 or MGAS10750_Spy0905 or MGAS10750_Spy0907

4. pyruvate:thiamin diphosphate acetaldehydetransferase (decarboxylating), EC 1.2.4.1, 2.2.1.6, 4.1.1.1
   H(+) + H(+) + pyruvate + Thiamine diphosphate <=> CO(2) + 2-Hydroxyethyl-ThPP  (intracellular)
   Genes: MGAS10750_Spy0903 or MGAS10750_Spy0904 or MGAS10750_Spy0905 or MGAS10750_Spy0907 or MetaCyc_GI3S_958_MONOMER or MetaCyc_GI3S_959_MONOMER

5. phosphate:oxaloacetate carboxy-lyase (adding phosphate;phosphoenolpyruvate-forming), EC 4.1.1.31
   H(+) + oxaloacetate + phosphate <=> CO(2) + H2O + phosphoenolpyruvate  (intracellular)
   Genes: MGAS10750_Spy0524

6. oxaloacetate carboxy-lyase (pyruvate-forming), EC 1.1.1.38, 1.1.1.40, 4.1.1.-, 4.1.1.3
   H(+) + oxaloacetate <=> CO(2) + pyruvate  (intracellular)
   Genes: MGAS10750_Spy1043 or MGAS10750_Spy1052 or MGAS10750_Spy1053 or MGAS10750_Spy1059 or MetaCyc_GI3S_1098_MONOMER or MetaCyc_GI3S_1114_MONOMER

7. (S)-malate:NAD+ oxidoreductase (decarboxylating), EC 1.1.1.38, 1.1.1.39, 1.1.1.40, 4.1.1.3
   NAD(+) + (S)-malate <=> NADH(2-) + CO(2) + pyruvate  (intracellular)
   Genes: MGAS10750_Spy0984 or MetaCyc_GI3S_1039_MONOMER

8. (S)-Malate:NADP+ oxidoreductase(oxaloacetate-decarboxylating), EC 1.1.1.38, 1.1.1.39, 1.1.1.40, 4.1.1.3
   CO(2) + pyruvate + NADPH <=> NADP(+) + (S)-malate  (intracellular)
   Genes: MGAS10750_Spy0984 or MetaCyc_GI3S_1039_MONOMER

9. (S)-Lactate:oxaloacetate oxidoreductase, EC 1.1.99.7
   pyruvate + (S)-malate <=> (S)-lactate + oxaloacetate  (intracellular)
   Genes: MGAS10750_Spy1022

10. (S)-Lactate:NAD+ oxidoreductase, EC 1.1.1.27
   H(+) + NADH(2-) + pyruvate <=> (S)-lactate + NAD(+)  (intracellular)
   Genes: MGAS10750_Spy1022 or MetaCyc_GI3S_1077_MONOMER

11. (S)-Lactate:ferricytochrome-c 2-oxidoreductase, EC 1.1.2.3
   2 H(+) + pyruvate + 2 ferrocytochrome c <=> (S)-lactate + 2 ferricytochrome c  (intracellular)
   Genes: MGAS10750_Spy1022

12. (S)-lactaldehyde:NAD+ oxidoreductase, EC 1.2.1.-, 1.2.1.21, 1.2.1.22
   H2O + (S)-lactaldehyde + NAD(+) <=> 2 H(+) + NADH(2-) + (S)-lactate  (intracellular)
   Genes: MetaCyc_GI3S_1276_MONOMER

13. enzyme N6-(dihydrolipoyl)lysine:NAD+ oxidoreductase, EC 1.8.1.4
   H(+) + NADH(2-) + Enzyme N6-(lipoyl)lysine <=> dihydrolipoylprotein + NAD(+)  (intracellular)
   Genes: MGAS10750_Spy0907 or MGAS10750_Spy0903 or MGAS10750_Spy0904 or MGAS10750_Spy0905

14. acetaldehyde:NAD+ oxidoreductase (CoA-acetylating), EC 1.2.1.10
   H(+) + NADH(2-) + acetyl-CoA(4-) <=> CoA + acetaldehyde + NAD(+)  (intracellular)
   Genes: MGAS10750_Spy0041 or MetaCyc_GI3S_73_MONOMER

15. (R)-Lactate:NAD+ oxidoreductase, EC 1.1.1.28
   H(+) + NADH(2-) + pyruvate <=> (R)-lactate + NAD(+)  (intracellular)
   Genes: MGAS10750_Spy1039 or MetaCyc_GI3S_1094_MONOMER

16. (R)-S-Lactoylglutathione hydrolase, EC 3.1.2.6
   H(+) + (R)-lactate + glutathione <=> (R)-S-lactoylglutathionate(1-) + H2O  (intracellular)
   Genes: MGAS10750_Spy0552 or MetaCyc_GI3S_603_MONOMER

17. (R)-S-Lactoylglutathione methylglyoxal-lyase (isomerizing), EC 4.4.1.5
   methylglyoxal + glutathione <=> (R)-S-lactoylglutathionate(1-)  (intracellular)
   Genes: MGAS10750_Spy0434 or MetaCyc_GI3S_485_MONOMER

18. (S)-malate:NAD+ oxidoreductase, EC 1.1.1.299, 1.1.1.37, 1.1.1.38
   H(+) + NADH(2-) + oxaloacetate <=> NAD(+) + (S)-malate  (intracellular)
   Genes: MetaCyc_GI3S_1077_MONOMER

19. (S)-malate hydro-lyase (fumarate-forming), EC 4.2.1.2
   H2O + fumarate(2-) <=> (S)-malate  (intracellular)
   Genes: MetaCyc_GI3S_67_MONOMER

20. ATP:oxaloacetate carboxy-lyase (transphosphorylating;phosphoenolpyruvate-forming), EC 4.1.1.49
   CO(2) + ADP + phosphoenolpyruvate <=> ATP + oxaloacetate  (intracellular)
   Genes: MGAS10750_Spy0524 or MetaCyc_GI3S_575_MONOMER

21. GTP:oxaloacetate carboxy-lyase (adding GTP;phosphoenolpyruvate-forming), EC 4.1.1.32
   H(+) + oxaloacetate + GTP <=> CO(2) + GDP(2-) + phosphoenolpyruvate  (intracellular)
   Genes: MGAS10750_Spy0524 or MetaCyc_GI3S_575_MONOMER

22. pyruvate:ferredoxin 2-oxidoreductase (CoA-acetylating), EC 1.2.7.-, 1.2.7.1
   H(+) + CO(2) + reduced ferredoxin + acetyl-CoA(4-) <=> CoA + oxidized ferredoxin + pyruvate  (intracellular)
   Genes: MGAS10750_Spy0903 or MGAS10750_Spy0904 or MGAS10750_Spy0905 or MGAS10750_Spy0907 or MGAS10750_Spy1628 or MGAS10750_Spy1837

23. ATP:pyruvate 2-O-phosphotransferase, EC 2.7.1.40
   pyruvate + ATP <=> H(+) + ADP + phosphoenolpyruvate  (intracellular)
   Genes: MGAS10750_Spy1138 or MGAS10750_Spy0761 or MGAS10750_Spy0925 or MGAS10750_Spy0926 or MetaCyc_GI3S_1193_MONOMER

24. ATP:pyruvate,phosphate phosphotransferase, EC 2.7.9.1
   pyruvate + ATP + phosphate <=> H(+) + diphosphate(3-) + AMP + phosphoenolpyruvate  (intracellular)
   Genes: MGAS10750_Spy1569 or MGAS10750_Spy1570 or MetaCyc_GI3S_1637_MONOMER or MetaCyc_GI3S_1638_MONOMER

25. NTP:pyruvate O2-phosphotransferase, EC 2.7.1.40
   pyruvate + ribonucleoside triphosphate <=> ribonucleoside diphosphate + phosphoenolpyruvate  (intracellular)
   Genes: MGAS10750_Spy1138

26. ITP:oxaloacetate carboxy-lyase (adding ITP; phosphoenolpyruvate-forming), EC 4.1.1.32, 4.1.1.49
   H(+) + CO(2) + phosphoenolpyruvate + IDP <=> ITP(3-) + oxaloacetate  (intracellular)
   Genes: MGAS10750_Spy0524

27. Pyruvate:carbon-dioxide ligase (ADP-forming), EC 6.4.1.1
   pyruvate + ATP + bicarbonate <=> H(+) + oxaloacetate + ADP + phosphate  (intracellular)
   Genes: MGAS10750_Spy1043 or MGAS10750_Spy1052 or MGAS10750_Spy1053 or MGAS10750_Spy1059

28. diphosphate:oxaloacetate carboxy-lyase (transphosphorylating;phosphoenolpyruvate-forming), EC 4.1.1.38
   CO(2) + phosphoenolpyruvate + phosphate <=> diphosphate(3-) + oxaloacetate  (intracellular)
   Genes: MetaCyc_GI3S_575_MONOMER

29. diphosphate:acetate phosphotransferase, EC 2.7.2.12
   acetyl phosphate(2-) + phosphate <=> diphosphate(3-) + acetate  (intracellular)
   Genes: MGAS10750_Spy0101

30. ATP:acetate phosphotransferase, EC 2.7.2.1, 2.7.2.15
   acetyl phosphate(2-) + ADP <=> acetate + ATP  (intracellular)
   Genes: MGAS10750_Spy0101 or MetaCyc_GI3S_147_MONOMER or MetaCyc_GI3S_1465_MONOMER

31. Acetyl phosphate phosphohydrolase, EC 3.6.1.7
   H2O + acetyl phosphate(2-) <=> H(+) + acetate + phosphate  (intracellular)
   Genes: MGAS10750_Spy0291

32. ATP:pyruvate,water phosphotransferase, EC 2.7.9.2
   H2O + pyruvate + ATP <=> 2 H(+) + AMP + phosphoenolpyruvate + phosphate  (intracellular)
   Genes: MGAS10750_Spy1138

33. Acetyl-CoA:formate C-acetyltransferase, EC 1.97.1.4, 2.3.1.54
   CoA + pyruvate <=> acetyl-CoA(4-) + formate  (intracellular)
   Genes: MGAS10750_Spy1628 or MGAS10750_Spy1837 or MGAS10750_Spy0903 or MGAS10750_Spy0904 or MGAS10750_Spy0905 or MGAS10750_Spy0907 or MetaCyc_GI3S_1696_MONOMER or MetaCyc_GI3S_1913_MONOMER

34. acetyl-CoA:phosphate acetyltransferase, EC 2.3.1.8
   CoA + acetyl phosphate(2-) <=> acetyl-CoA(4-) + phosphate  (intracellular)
   Genes: MGAS10750_Spy1001 or MetaCyc_GI3S_1056_MONOMER

35. Acetyl-CoA:carbon-dioxide ligase (ADP-forming), EC 6.4.1.2
   H(+) + malonyl-CoA(5-) + ADP + phosphate <=> acetyl-CoA(4-) + ATP + bicarbonate  (intracellular)
   Genes: MGAS10750_Spy1543 or MGAS10750_Spy1544 or MGAS10750_Spy1545 or MGAS10750_Spy1547